One subsystem of Btheta.tcds.top5.gramNegN.cim8.manual (NoraBeier/cAAMsGEMs_of_SIHUMIx), a genome-scale metabolic model of an organism or community that the file does not name: 5 reactions and 1 gene.
The model file names no subsystems; reactions are grouped by the subsystem or pathway that their identifiers have in BiGG, VMH, KEGG or MetaCyc, so a group may be only a fragment of its pathway.

1. Fatty acid  CoA ligase  hexadecanoate, EC 6.2.1.3
   ATP + CoA + Hexadecanoate (n-C16:0) → AMP + Palmitoyl-CoA (n-C16:0CoA) + Diphosphate  (cytosol)
   Genes: lcl_CP040530_1_prot_QMW85928_1_1454

2. Fatty acid  CoA ligase  octadecanoate, EC 6.2.1.3
   ATP + CoA + Octadecanoate (n-C18:0) → AMP + Diphosphate + Stearoyl-CoA (n-C18:0CoA)  (cytosol)
   Genes: lcl_CP040530_1_prot_QMW85928_1_1454

3. Fatty acid  CoA ligase  octadecenoate
   ATP + CoA + Octadecenoate (n-C18:1) → AMP + Octadecenoyl-CoA (n-C18:1CoA) + Diphosphate  (cytosol)
   Genes: lcl_CP040530_1_prot_QMW85928_1_1454

4. Fatty-acid--CoA ligase
   ATP + CoA + Vaccenic acid → AMP + Diphosphate + Vaccenyl coenzyme A  (cytosol)
   Genes: lcl_CP040530_1_prot_QMW85928_1_1454

5. Linoleic acid:CoA ligase (AMP-forming), EC 6.2.1.3
   ATP + CoA + Linoleic acid (all cis C18:2) n-6 → AMP + Linoleic coenzyme A + Diphosphate  (cytosol)
   Genes: lcl_CP040530_1_prot_QMW85928_1_1454

Subsystem: Fatty acid activation